purine deoxyribonucleosides degradation I in Streptococcus gallolyticus subsp. gallolyticus DSM 16831
Subsystem of Generated by homology with MetaCyc database (JunGeng/Microbiota-D3), a genome-scale metabolic model of Streptococcus gallolyticus subsp. gallolyticus DSM 16831. It holds 4 reactions and 3 genes.

1. deoxyguanosine phosphorylase, EC 2.4.2.1
   2'-deoxyguanosine + phosphate ⇌ 2-deoxy-alpha-D-ribose 1-phosphate + guanine  (system)
   Genes: WP_012961868.1 or WP_077496722.1

2. deoxyinosine phosphorylase, EC 2.4.2.1
   2'-deoxyinosine + phosphate ⇌ 2-deoxy-alpha-D-ribose 1-phosphate + hypoxanthine  (system)
   Genes: WP_012961868.1 or WP_077496722.1

3. deoxyadenosine phosphorylase, EC 2.4.2.1
   2'-deoxyadenosine + phosphate ⇌ adenine + 2-deoxy-alpha-D-ribose 1-phosphate  (system)
   Genes: WP_077496722.1

4. deoxyadenosine deaminase, EC 3.5.4.4
   2'-deoxyadenosine + H+ + H2O → ammonium + 2'-deoxyinosine  (system)
   Genes: WP_077497337.1